One subsystem of Path2Models BMID000000140766, a genome-scale metabolic model of Desulfovibrio desulfuricans (strain G20): 3 reactions and 2 genes.
The model assigns no subsystems; reactions are grouped by the KEGG pathway of their KEGG reaction, so a group may be only a fragment of its pathway. Arrows are two-way because the pipeline did not curate directions.

1. acetaldehyde:NAD+ oxidoreductase (CoA-acetylating), EC 1.2.1.10
   H(+) + NADH(2-) + acetyl-CoA(4-) ⇌ CoA + acetaldehyde + NAD(+)  (intracellular)
   Genes: MetaCyc_GH1L_2928_MONOMER or MetaCyc_GH1L_2932_MONOMER

2. R05297, EC 4.2.1.132, 4.2.1.80
   2-Hydroxy-cis-hex-2,4-dienoate + H2O ⇌ 4-hydroxy-2-oxohexanoate  (intracellular)

3. R05298, EC 4.1.3.-, 4.1.3.39
   pyruvate + propanal ⇌ 4-hydroxy-2-oxohexanoate  (intracellular)

Genes: MetaCyc_GH1L_2928_MONOMER, MetaCyc_GH1L_2932_MONOMER

Subsystem: Xylene degradation